# De Novo Triacylglycerol Biosynthesis TG(18:1(9Z)/24:1(15Z)/22:1(13Z)) (SMP0022352, PW023227)

Organism: Homo sapiens
Category: Metabolite Pathway / Metabolic

## Summary
A triglyceride (TG, triacylglycerol, TAG, or triacylglyceride) is an ester derived from glycerol and three fatty acids. Triglycerides are the main constituents of body fat in humans and other animals, as well as vegetable fat. They are also present in the blood to enable the bidirectional transference of adipose fat and blood glucose from the liver, and are a major component of human skin oils. (Wikipedia) De novo biosynthesis of triglycerides is also known as the phosphatidic acid pathway, and it is mainly associated with the liver and adipose tissue. All membrane-localized enzymes are coloured dark green in the image. First, dihydroxyacetone phosphate (or glycerone phosphate) from glycolysis is used by the cytosolic enzyme glycerol-3-phosphate dehydrogenase [NAD(+)] to synthesize sn-glycerol 3-phosphate. Second, the mitochondrial outer membrane enzyme glycerol-3-phosphate acyltransferase esterifies an acyl-group to the sn-1 position of sn-glycerol 3-phosphate to form 1-acyl-sn-glycerol 3-phosphate (lysophosphatidic acid or LPA). The next three steps are localized to the endoplasmic reticulum membrane. The enzyme 1-acyl-sn-glycerol-3-phosphate acyltransferase converts LPA into phosphatidic acid (1,2-diacyl-sn-glycerol 3-phosphate) by esterifying an acyl-group to the sn-2 position of the glycerol backbone. Next, magnesium-dependent phosphatidate phosphatase catalyzes the conversion of phosphatidic acid into diacylglycerol. Last, the enzyme diacylglycerol O-acyltransferase synthesizes triacylglycerol from diacylglycerol and a fatty acyl-CoA.

## Steps
1. NADH + Dihydroxyacetone phosphate + Hydrogen Ion => NAD + Glycerol 3-phosphate; catalysed by Glycerol-3-phosphate dehydrogenase [NAD(+)], cytoplasmic (GPD1)
2. Oleoyl-CoA + Glycerol 3-phosphate => Coenzyme A + LPA(18:1(9Z)/0:0); catalysed by Glycerol-3-phosphate acyltransferase 1, mitochondrial (GPAM)
3. Nervonoyl-CoA + LPA(18:1(9Z)/0:0) => Coenzyme A + PA(18:1(9Z)/24:1(15Z)); catalysed by 1-acyl-sn-glycerol-3-phosphate acyltransferase alpha (AGPAT1)
4. PA(18:1(9Z)/24:1(15Z)) + Water => Phosphate + DG(18:1(9Z)/24:1(15Z)/0:0); catalysed by Phosphatidate phosphatase LPIN1 (LPIN1)
5. DG(18:1(9Z)/24:1(15Z)/0:0) + Erucoyl-CoA => Coenzyme A + TG(18:1(9Z)/24:1(15Z)/22:1(13Z)); catalysed by Diacylglycerol O-acyltransferase 1 (DGAT1)

## Linked pathways
Glycolysis via Dihydroxyacetone phosphate

## Proteins
Glycerol-3-phosphate acyltransferase 1, mitochondrial (GPAM, Q9HCL2); Glycerol-3-phosphate dehydrogenase [NAD(+)], cytoplasmic (GPD1, P21695); 1-acyl-sn-glycerol-3-phosphate acyltransferase alpha (AGPAT1, Q99943); Diacylglycerol O-acyltransferase 1 (DGAT1, O75907); Phosphatidate phosphatase LPIN1 (LPIN1, Q14693)

## Metabolites
Coenzyme A; DG(18:1(9Z)/24:1(15Z)/0:0); Dihydroxyacetone phosphate; Erucoyl-CoA; Glycerol 3-phosphate; Hydrogen Ion; LPA(18:1(9Z)/0:0); NAD; NADH; Nervonoyl-CoA; Oleoyl-CoA; PA(18:1(9Z)/24:1(15Z)); Phosphate; TG(18:1(9Z)/24:1(15Z)/22:1(13Z)); Water

## References
PMID 18238778, PMID 21873652, PMID 16214399, PMID 8944226, PMID 24549054, PMID 7772607, PMID 14702039, PMID 17974005